One subsystem of Path2Models BMID000000140732, a genome-scale metabolic model of Methanococcus maripaludis (strain C5 / ATCC BAA-1333): 2 reactions.
The model assigns no subsystems; reactions are grouped by the KEGG pathway of their KEGG reaction, so a group may be only a fragment of its pathway. Arrows are two-way because the pipeline did not curate directions.

- Geranyl diphosphate + H2O ⇌ diphosphate(3-) + (S)-linalool in the intracellular. geranyl-diphosphate diphosphate-lyase [(3S)-linalool-forming] (EC 4.2.3.-, 4.2.3.25), no gene assigned. KEGG R07631.
- Geranyl diphosphate + H2O ⇌ diphosphate(3-) + (R)-linalool in the intracellular. geranyl-diphosphate diphosphate-lyase [(3R)-linalool-forming] (EC 4.2.3.26), no gene assigned. KEGG R07632.

Subsystem: Monoterpenoid biosynthesis